One subsystem of Path2Models BMID000000141641, a genome-scale metabolic model of Acholeplasma laidlawii (strain PG-8A): 13 reactions and 13 genes.
The model assigns no subsystems; reactions are grouped by the KEGG pathway of their KEGG reaction, so a group may be only a fragment of its pathway. Arrows are two-way because the pipeline did not curate directions.

1. ATP:L-aspartate 4-phosphotransferase, EC 2.7.2.4
   ATP + L-aspartate(1-) <-> 4-phosphonato-L-aspartic acid(2-) + ADP  (intracellular)
   Genes: ACL_RS03915 [ACL_0789] or MetaCyc_GI40_789_MONOMER

2. L-Aspartate-4-semialdehyde:NADP+ oxidoreductase (phosphorylating), EC 1.2.1.11
   H(+) + 4-phosphonato-L-aspartic acid(2-) + NADPH <-> L-aspartate 4-semialdehyde + NADP(+) + phosphate  (intracellular)
   Genes: ACL_RS03910 [ACL_0788] or MetaCyc_GI40_788_MONOMER

3. L-homoserine:NADP+ oxidoreductase, EC 1.1.1.3
   H(+) + L-aspartate 4-semialdehyde + NADPH <-> L-homoserine zwitterion + NADP(+)  (intracellular)
   Genes: MetaCyc_GI40_789_MONOMER

4. Methylthioadenosine methylthioribohydrolase, EC 3.2.2.16, 3.2.2.9
   adenine + 5-S-methyl-5-thio-alpha-D-ribofuranose <-> 5'-S-methyl-5'-thioadenosine + H2O  (intracellular)
   Genes: mtnN [ACL_1138] or MetaCyc_GI40_1138_MONOMER

5. ATP:L-methionine S-adenosyltransferase, EC 2.5.1.6
   H2O + ATP + L-methionine zwitterion <-> diphosphate(3-) + S-adenosyl-L-methionine + phosphate  (intracellular)
   Genes: metK [ACL_0328] or metK [ACL_0600] or MetaCyc_GI40_328_MONOMER or MetaCyc_GI40_600_MONOMER

6. S-Adenosyl-L-methionine:DNA (cytosine-5-)-methyltransferase, EC 2.1.1.37
   H(+) + a DNA 5-methylcytosine + S-adenosyl-L-homocysteine <-> DNA-Cytosines + S-adenosyl-L-methionine  (intracellular)
   Genes: MetaCyc_GI40_1083_MONOMER or MetaCyc_GI40_1084_MONOMER

7. S-Adenosyl-L-homocysteine homocysteinylribohydrolase, EC 3.2.2.9
   adenine + S-(5-deoxy-D-ribos-5-yl)-L-homocysteine zwitterion <-> S-adenosyl-L-homocysteine + H2O  (intracellular)
   Genes: mtnN [ACL_1138]

8. L-cysteate:2-oxoglutarate aminotransferase, EC 2.6.1.1
   2-oxoglutarate + L-cysteate(1-) <-> 3-sulfonatopyruvate(2-) + L-glutamate  (intracellular)
   Genes: ACL_RS00115 [ACL_0022]

9. 3-sulfino-L-alanine:2-oxoglutarate aminotransferase, EC 2.6.1.-, 2.6.1.1
   2-oxoglutarate + 3-sulfino-L-alanine <-> 3-sulfinyl-pyruvate + L-glutamate  (intracellular)
   Genes: ACL_RS00115 [ACL_0022]

10. L-Cysteine:2-oxoglutarate aminotransferase, EC 2.6.1.1, 2.6.1.3
   2-oxoglutarate + L-cysteine zwitterion <-> 3-mercaptopyruvate + L-glutamate  (intracellular)
   Genes: ACL_RS00115 [ACL_0022]

11. L-cysteine:2-oxoglutarate aminotransferase, EC 2.6.1.1
   2-oxoglutarate + L-cysteine zwitterion <-> 3-mercaptopyruvate + glutamate(1-)  (intracellular)
   Genes: ACL_RS00115 [ACL_0022]

12. 3-Mercaptolactate:NAD+ oxidoreductase, EC 1.1.1.27
   H(+) + NADH(2-) + 3-mercaptopyruvate <-> NAD(+) + 3-Mercaptolactate  (intracellular)
   Genes: ACL_RS05085 [ACL_1028]

13. 5-Methyltetrahydrofolate:L-homocysteine S-methyltransferase, EC 2.1.1.13, 2.1.1.14
   L-methionine zwitterion + (6S)-5,6,7,8-tetrahydrofolate <-> homocysteine zwitterion + 5-methyltetrahydrofolate(2-)  (intracellular)

Subsystem: Cysteine and methionine metabolism